Water-water cycle in Arabidopsis thaliana
Subsystem of Model Exported from COBRA Toolbox (emilpaulitz/PCM), a genome-scale metabolic model of Arabidopsis thaliana. It holds 5 reactions and 51 genes.

1. NADH:monodehydroascorbate oxidoreductase, EC 1.6.5.4
   NADH + H+, proton + 2 Monodehydroascorbate => NAD+ + 2 Ascorbate  (chloroplast)
   Genes: LOC109819654
   Rhea 14581, 14582; KEGG R00095; MetaNetX MNXR191863

2. photosystem II, EC 1.10.3.9
   2 H2O, water [chloroplast] + 4 H+, proton [chloroplast] + 4 Photon [chloroplast] + 2 Plastoquinone-9 [chloroplast] => O2, oxygen [chloroplast] + 2 Plastoquinol-9 [chloroplast] + 4 H+, proton [thylakoidLumen]
   Genes: (psbA_GeneID:33018137_photosystem_II_protein_D1 and psbK_GeneID:33018142_photosystem_II_protein_K and psbI_GeneID:33018143_photosystem_II_protein_I and psbM_GeneID:33018157_photosystem_II_protein_M and psbD_GeneID:33018162_photosystem_II_protein_D2 and psbC_GeneID:33018163_photosystem_II_44_kDa_protein and psbZ_GeneID:33018165_photosystem_II_protein_Z and psbJ_GeneID:33018190_photosystem_II_protein_J and psbL_GeneID:33018191_photosystem_II_protein_L and psbF_GeneID:33018192_photosystem_II_cytochrome_b559_beta_subunit and psbE_GeneID:33018193_photosystem_II_cytochrome_b559_alpha_subunit and (lcl_NC_033800.1_prot_XP_020271588.1_727 or psbB_GeneID:33018204_photosystem_II_CP47_chlorophyll_apoprotein) and psbT_GeneID:33018205_photosystem_II_protein_T and psbN_GeneID:33018206_photosystem_II_protein_N and psbH_GeneID:33018207_photosystem_II_phosphoprotein and PSBP-1 and NPQ4 and PSBY and PSBR and PSBX and PSBW and PSBTN and PSBO2 and PSBQ-2) or (psbA_GeneID:33018137_photosystem_II_protein_D1 and psbK_GeneID:33018142_photosystem_II_protein_K and psbI_GeneID:33018143_photosystem_II_protein_I and psbM_GeneID:33018157_photosystem_II_protein_M and psbD_GeneID:33018162_photosystem_II_protein_D2 and psbC_GeneID:33018163_photosystem_II_44_kDa_protein and psbZ_GeneID:33018165_photosystem_II_protein_Z and psbJ_GeneID:33018190_photosystem_II_protein_J and psbL_GeneID:33018191_photosystem_II_protein_L and psbF_GeneID:33018192_photosystem_II_cytochrome_b559_beta_subunit and psbE_GeneID:33018193_photosystem_II_cytochrome_b559_alpha_subunit and (lcl_NC_033800.1_prot_XP_020271588.1_727 or psbB_GeneID:33018204_photosystem_II_CP47_chlorophyll_apoprotein) and psbT_GeneID:33018205_photosystem_II_protein_T and psbN_GeneID:33018206_photosystem_II_protein_N and psbH_GeneID:33018207_photosystem_II_phosphoprotein and PSBP-1 and NPQ4 and PSBY and PSBR and PSBX and PSBW and PSBTN and PSBO2 and PSBQA) or (psbA_GeneID:33018137_photosystem_II_protein_D1 and psbK_GeneID:33018142_photosystem_II_protein_K and psbI_GeneID:33018143_photosystem_II_protein_I and psbM_GeneID:33018157_photosystem_II_protein_M and psbD_GeneID:33018162_photosystem_II_protein_D2 and psbC_GeneID:33018163_photosystem_II_44_kDa_protein and psbZ_GeneID:33018165_photosystem_II_protein_Z and psbJ_GeneID:33018190_photosystem_II_protein_J and psbL_GeneID:33018191_photosystem_II_protein_L and psbF_GeneID:33018192_photosystem_II_cytochrome_b559_beta_subunit and psbE_GeneID:33018193_photosystem_II_cytochrome_b559_alpha_subunit and (lcl_NC_033800.1_prot_XP_020271588.1_727 or psbB_GeneID:33018204_photosystem_II_CP47_chlorophyll_apoprotein) and psbT_GeneID:33018205_photosystem_II_protein_T and psbN_GeneID:33018206_photosystem_II_protein_N and psbH_GeneID:33018207_photosystem_II_phosphoprotein and PSBP-1 and NPQ4 and PSBY and PSBR and PSBX and PSBW and PSBTN and PSBQ-2 and lcl_NC_033794.1_prot_XP_020269717.1_3828) or (psbA_GeneID:33018137_photosystem_II_protein_D1 and psbK_GeneID:33018142_photosystem_II_protein_K and psbI_GeneID:33018143_photosystem_II_protein_I and psbM_GeneID:33018157_photosystem_II_protein_M and psbD_GeneID:33018162_photosystem_II_protein_D2 and psbC_GeneID:33018163_photosystem_II_44_kDa_protein and psbZ_GeneID:33018165_photosystem_II_protein_Z and psbJ_GeneID:33018190_photosystem_II_protein_J and psbL_GeneID:33018191_photosystem_II_protein_L and psbF_GeneID:33018192_photosystem_II_cytochrome_b559_beta_subunit and psbE_GeneID:33018193_photosystem_II_cytochrome_b559_alpha_subunit and (lcl_NC_033800.1_prot_XP_020271588.1_727 or psbB_GeneID:33018204_photosystem_II_CP47_chlorophyll_apoprotein) and psbT_GeneID:33018205_photosystem_II_protein_T and psbN_GeneID:33018206_photosystem_II_protein_N and psbH_GeneID:33018207_photosystem_II_phosphoprotein and PSBP-1 and NPQ4 and PSBY and PSBR and PSBX and PSBW and PSBTN and PSBQA and lcl_NC_033794.1_prot_XP_020269717.1_3828)
   KEGG R09503; MetaNetX MNXR112923

3. superoxide:superoxide oxidoreductase, EC 1.15.1.1
   2 H+, proton + 2 Superoxide <=> O2, oxygen + Hydrogen peroxide  (chloroplast)
   Genes: LOC109836512 or LOC109839619 or LOC109845220 or lcl_NC_033797.1_prot_XP_020260009.1_388 or lcl_NC_033803.1_prot_XP_020248073.1_2036
   Rhea 20696, 20697; KEGG R00275; MetaNetX MNXR191196

4. Mehler reaction, oxygen reduction from PSI, EC 1.97.1.12
   O2, oxygen + Reduced ferredoxin => Oxidized ferredoxin + Superoxide  (chloroplast)
   Genes: (psaB_GeneID:33018169_photosystem_I_P700_apoprotein_A2 and psaA_GeneID:33018170_photosystem_I_P700_apoprotein_A1 and psaI_GeneID:33018186_photosystem_I_subunit_VIII and psaJ_GeneID:33018198_photosystem_I_subunit_IX and psaC_GeneID:33018244_photosystem_I_subunit_VII and PSAD-2 and PSAO and PSAK and PSAF and PSAH2 and PSAG and PSAE-2 and PSI-P and PSAL and PSAN) or (psaB_GeneID:33018169_photosystem_I_P700_apoprotein_A2 and psaA_GeneID:33018170_photosystem_I_P700_apoprotein_A1 and psaI_GeneID:33018186_photosystem_I_subunit_VIII and psaJ_GeneID:33018198_photosystem_I_subunit_IX and psaC_GeneID:33018244_photosystem_I_subunit_VII and PSAD-2 and PSAO and PSAK and PSAF and PSAG and PSAE-2 and PSI-P and PSAH-1 and PSAL and PSAN) or (psaB_GeneID:33018169_photosystem_I_P700_apoprotein_A2 and psaA_GeneID:33018170_photosystem_I_P700_apoprotein_A1 and psaI_GeneID:33018186_photosystem_I_subunit_VIII and psaJ_GeneID:33018198_photosystem_I_subunit_IX and psaC_GeneID:33018244_photosystem_I_subunit_VII and PSAD-2 and PSAO and PSAK and PSAF and PSAH2 and PSAG and PSI-P and PSAL and PSAE-1 and PSAN) or (psaB_GeneID:33018169_photosystem_I_P700_apoprotein_A2 and psaA_GeneID:33018170_photosystem_I_P700_apoprotein_A1 and psaI_GeneID:33018186_photosystem_I_subunit_VIII and psaJ_GeneID:33018198_photosystem_I_subunit_IX and psaC_GeneID:33018244_photosystem_I_subunit_VII and PSAO and PSAK and PSAF and PSAH2 and PSAG and PSAE-2 and PSI-P and lcl_NC_033796.1_prot_XP_020257156.1_2131 and PSAL and PSAN) or (psaB_GeneID:33018169_photosystem_I_P700_apoprotein_A2 and psaA_GeneID:33018170_photosystem_I_P700_apoprotein_A1 and psaI_GeneID:33018186_photosystem_I_subunit_VIII and psaJ_GeneID:33018198_photosystem_I_subunit_IX and psaC_GeneID:33018244_photosystem_I_subunit_VII and PSAD-2 and PSAO and PSAK and PSAF and PSAG and PSI-P and PSAH-1 and PSAL and PSAE-1 and PSAN) or (psaB_GeneID:33018169_photosystem_I_P700_apoprotein_A2 and psaA_GeneID:33018170_photosystem_I_P700_apoprotein_A1 and psaI_GeneID:33018186_photosystem_I_subunit_VIII and psaJ_GeneID:33018198_photosystem_I_subunit_IX and psaC_GeneID:33018244_photosystem_I_subunit_VII and PSAO and PSAK and PSAF and PSAG and PSAE-2 and PSI-P and PSAH-1 and lcl_NC_033796.1_prot_XP_020257156.1_2131 and PSAL and PSAN) or (psaB_GeneID:33018169_photosystem_I_P700_apoprotein_A2 and psaA_GeneID:33018170_photosystem_I_P700_apoprotein_A1 and psaI_GeneID:33018186_photosystem_I_subunit_VIII and psaJ_GeneID:33018198_photosystem_I_subunit_IX and psaC_GeneID:33018244_photosystem_I_subunit_VII and PSAO and PSAK and PSAF and PSAH2 and PSAG and PSI-P and lcl_NC_033796.1_prot_XP_020257156.1_2131 and PSAL and PSAE-1 and PSAN) or (psaB_GeneID:33018169_photosystem_I_P700_apoprotein_A2 and psaA_GeneID:33018170_photosystem_I_P700_apoprotein_A1 and psaI_GeneID:33018186_photosystem_I_subunit_VIII and psaJ_GeneID:33018198_photosystem_I_subunit_IX and psaC_GeneID:33018244_photosystem_I_subunit_VII and PSAO and PSAK and PSAF and PSAG and PSI-P and PSAH-1 and lcl_NC_033796.1_prot_XP_020257156.1_2131 and PSAL and PSAE-1 and PSAN)

5. photosystem I, EC 1.97.1.12
   Oxidized ferredoxin + Photon + Reduced plastocyanin => Reduced ferredoxin + Oxidized plastocyanin  (chloroplast)
   Genes: (psaB_GeneID:33018169_photosystem_I_P700_apoprotein_A2 and psaA_GeneID:33018170_photosystem_I_P700_apoprotein_A1 and psaI_GeneID:33018186_photosystem_I_subunit_VIII and psaJ_GeneID:33018198_photosystem_I_subunit_IX and psaC_GeneID:33018244_photosystem_I_subunit_VII and PSAD-2 and PSAO and PSAK and PSAF and PSAH2 and PSAG and PSAE-2 and PSI-P and PSAL and PSAN) or (psaB_GeneID:33018169_photosystem_I_P700_apoprotein_A2 and psaA_GeneID:33018170_photosystem_I_P700_apoprotein_A1 and psaI_GeneID:33018186_photosystem_I_subunit_VIII and psaJ_GeneID:33018198_photosystem_I_subunit_IX and psaC_GeneID:33018244_photosystem_I_subunit_VII and PSAD-2 and PSAO and PSAK and PSAF and PSAG and PSAE-2 and PSI-P and PSAH-1 and PSAL and PSAN) or (psaB_GeneID:33018169_photosystem_I_P700_apoprotein_A2 and psaA_GeneID:33018170_photosystem_I_P700_apoprotein_A1 and psaI_GeneID:33018186_photosystem_I_subunit_VIII and psaJ_GeneID:33018198_photosystem_I_subunit_IX and psaC_GeneID:33018244_photosystem_I_subunit_VII and PSAD-2 and PSAO and PSAK and PSAF and PSAH2 and PSAG and PSI-P and PSAL and PSAE-1 and PSAN) or (psaB_GeneID:33018169_photosystem_I_P700_apoprotein_A2 and psaA_GeneID:33018170_photosystem_I_P700_apoprotein_A1 and psaI_GeneID:33018186_photosystem_I_subunit_VIII and psaJ_GeneID:33018198_photosystem_I_subunit_IX and psaC_GeneID:33018244_photosystem_I_subunit_VII and PSAO and PSAK and PSAF and PSAH2 and PSAG and PSAE-2 and PSI-P and lcl_NC_033796.1_prot_XP_020257156.1_2131 and PSAL and PSAN) or (psaB_GeneID:33018169_photosystem_I_P700_apoprotein_A2 and psaA_GeneID:33018170_photosystem_I_P700_apoprotein_A1 and psaI_GeneID:33018186_photosystem_I_subunit_VIII and psaJ_GeneID:33018198_photosystem_I_subunit_IX and psaC_GeneID:33018244_photosystem_I_subunit_VII and PSAD-2 and PSAO and PSAK and PSAF and PSAG and PSI-P and PSAH-1 and PSAL and PSAE-1 and PSAN) or (psaB_GeneID:33018169_photosystem_I_P700_apoprotein_A2 and psaA_GeneID:33018170_photosystem_I_P700_apoprotein_A1 and psaI_GeneID:33018186_photosystem_I_subunit_VIII and psaJ_GeneID:33018198_photosystem_I_subunit_IX and psaC_GeneID:33018244_photosystem_I_subunit_VII and PSAO and PSAK and PSAF and PSAG and PSAE-2 and PSI-P and PSAH-1 and lcl_NC_033796.1_prot_XP_020257156.1_2131 and PSAL and PSAN) or (psaB_GeneID:33018169_photosystem_I_P700_apoprotein_A2 and psaA_GeneID:33018170_photosystem_I_P700_apoprotein_A1 and psaI_GeneID:33018186_photosystem_I_subunit_VIII and psaJ_GeneID:33018198_photosystem_I_subunit_IX and psaC_GeneID:33018244_photosystem_I_subunit_VII and PSAO and PSAK and PSAF and PSAH2 and PSAG and PSI-P and lcl_NC_033796.1_prot_XP_020257156.1_2131 and PSAL and PSAE-1 and PSAN) or (psaB_GeneID:33018169_photosystem_I_P700_apoprotein_A2 and psaA_GeneID:33018170_photosystem_I_P700_apoprotein_A1 and psaI_GeneID:33018186_photosystem_I_subunit_VIII and psaJ_GeneID:33018198_photosystem_I_subunit_IX and psaC_GeneID:33018244_photosystem_I_subunit_VII and PSAO and PSAK and PSAF and PSAG and PSI-P and PSAH-1 and lcl_NC_033796.1_prot_XP_020257156.1_2131 and PSAL and PSAE-1 and PSAN)
   KEGG R09542; MetaNetX MNXR112961